ecoli1 (iGEM-IISERP/Dry-Lab-2021): Pentose Phosphate Pathway
Organism: Escherichia coli str. K-12 substr. MG1655
12 reactions and 14 genes.

reaction | equation | compartment | EC | gene rule | PMID
Glucose 6-phosphate dehydrogenase | NADP+ + D-Glucose 6-phosphate <=> H+ + 6-phospho-D-glucono-1,5-lactone + NADPH | cytosol | 1.1.1.363, 1.1.1.49 | zwf | -
6-phosphogluconolactonase | H2O + 6-phospho-D-glucono-1,5-lactone => H+ + 6-Phospho-D-gluconate | cytosol | 3.1.1.31 | pgl | -
6-phosphogluconate dehydratase | 6-Phospho-D-gluconate => H2O + 2-Dehydro-3-deoxy-D-gluconate 6-phosphate | cytosol | 4.2.1.12 | edd | -
2-dehydro-3-deoxy-phosphogluconate aldolase | 2-Dehydro-3-deoxy-D-gluconate 6-phosphate => Glyceraldehyde 3-phosphate + Pyruvate | cytosol | 4.1.2.14, 4.1.2.55 | eda | -
Transaldolase | Glyceraldehyde 3-phosphate + Sedoheptulose 7-phosphate <=> D-Erythrose 4-phosphate + D-Fructose 6-phosphate | cytosol | 2.2.1.2 | talB or talA | -
Sedoheptulose 1,7-bisphosphate D-glyceraldehyde-3-phosphate-lyase | Sedoheptulose 1,7-bisphosphate <=> Dihydroxyacetone phosphate + D-Erythrose 4-phosphate | cytosol | 4.1.2, 4.1.2.13 | fbaA | -
Transketolase | D-Xylulose 5-phosphate + D-Erythrose 4-phosphate <=> Glyceraldehyde 3-phosphate + D-Fructose 6-phosphate | cytosol | 2.2.1.1 | tktA or tktB | -
Transketolase | Alpha-D-Ribose 5-phosphate + D-Xylulose 5-phosphate <=> Glyceraldehyde 3-phosphate + Sedoheptulose 7-phosphate | cytosol | 2.2.1.1 | tktA or tktB | -
Phosphofructokinase (s7p) | ATP + Sedoheptulose 7-phosphate => H+ + Sedoheptulose 1,7-bisphosphate + ADP | cytosol | 2.7.1, 2.7.1.11 | pfkA | -
Phosphogluconate dehydrogenase | 6-Phospho-D-gluconate + NADP+ => D-Ribulose 5-phosphate + NADPH + CO2 | cytosol | 1.1.1.351, 1.1.1.44 | gnd | -
Ribulose 5-phosphate 3-epimerase | D-Ribulose 5-phosphate <=> D-Xylulose 5-phosphate | cytosol | 5.1.3.1 | rpe | -
Ribose-5-phosphate isomerase | Alpha-D-Ribose 5-phosphate <=> D-Ribulose 5-phosphate | cytosol | 5.3.1.6 | rpiA or rpiB | -

Genes: pfkA, eda, pgl, rpe, talB, talA, tktA, tktB, edd, gnd, zwf, fbaA, rpiA, rpiB